A KEGG organism pathway
Organism: Actinomyces marmotae (Prokaryotes > Bacteria > Actinomycetota > Actinomyces)
Derived from the reference map by orthology, which does not show that the pathway is active here.

[Reaction sequence 1]
1) beta-D-Glucose 6-phosphate <=> D-Glucono-1,5-lactone 6-phosphate. beta-D-Glucose 6-phosphate + NADP+ <=> D-Glucono-1,5-lactone 6-phosphate + NADPH + H+ (R02736, EC 1.1.1.363, 1.1.1.49). Catalysed by glucose-6-phosphate 1-dehydrogenase: HPC72_05165. Alternatively: beta-D-Glucose 6-phosphate + NAD+ <=> D-Glucono-1,5-lactone 6-phosphate + NADH + H+ (R10907, EC 1.1.1.363). Catalysed by glucose-6-phosphate 1-dehydrogenase: HPC72_05165.
2) D-Glucono-1,5-lactone 6-phosphate <=> 6-Phospho-D-gluconate. D-Glucono-1,5-lactone 6-phosphate + H2O <=> 6-Phospho-D-gluconate (R02035, EC 3.1.1.31). Catalysed by 6-phosphogluconolactonase: pgl (HPC72_05155).
3) 6-Phospho-D-gluconate <=> D-Ribulose 5-phosphate. 6-Phospho-D-gluconate + NADP+ <=> D-Ribulose 5-phosphate + CO2 + NADPH + H+ (R01528, EC 1.1.1.44). Catalysed by 6-phosphogluconate dehydrogenase: gndA (HPC72_05170). Alternatively: 6-Phospho-D-gluconate + NAD+ <=> D-Ribulose 5-phosphate + CO2 + NADH + H+ (R10221, EC 1.1.1.343). Catalysed by 6-phosphogluconate dehydrogenase: gndA.
4) D-Ribulose 5-phosphate <=> D-Xylulose 5-phosphate (R01529, EC 5.1.3.1). Catalysed by ribulose-phosphate 3-epimerase: rpe (HPC72_05335).
5) From the product of step 3: D-Ribulose 5-phosphate <=> D-Ribose 5-phosphate. D-Ribose 5-phosphate <=> D-Ribulose 5-phosphate (R01056, EC 5.3.1.6). Catalysed by ribose 5-phosphate isomerase B: HPC72_07615, HPC72_08205.
6) D-Ribose 5-phosphate + D-Xylulose 5-phosphate <=> Sedoheptulose 7-phosphate + D-Glyceraldehyde 3-phosphate. Sedoheptulose 7-phosphate + D-Glyceraldehyde 3-phosphate <=> D-Ribose 5-phosphate + D-Xylulose 5-phosphate (R01641, EC 2.2.1.1). Catalysed by transketolase: HPC72_08210, HPC72_09865, HPC72_09870.
7) Sedoheptulose 7-phosphate + D-Glyceraldehyde 3-phosphate <=> D-Erythrose 4-phosphate + D-Fructose 6-phosphate (R08575, EC 2.2.1.2). Catalysed by transaldolase: HPC72_02720.
8) D-Erythrose 4-phosphate + D-Xylulose 5-phosphate <=> D-Fructose 6-phosphate + D-Glyceraldehyde 3-phosphate. D-Fructose 6-phosphate + D-Glyceraldehyde 3-phosphate <=> D-Erythrose 4-phosphate + D-Xylulose 5-phosphate (R01067, EC 2.2.1.1). Catalysed by transketolase: HPC72_08210, HPC72_09865, HPC72_09870.
9) D-Fructose 6-phosphate <=> alpha-D-Glucose 6-phosphate. alpha-D-Glucose 6-phosphate <=> D-Fructose 6-phosphate (R13199, EC 5.3.1.9). Catalysed by glucose-6-phosphate isomerase: pgi (HPC72_05090).
10) alpha-D-Glucose 6-phosphate <=> beta-D-Glucose 6-phosphate (R02739, EC 5.1.3.15, 5.3.1.9). Catalysed by glucose-6-phosphate 1-epimerase: HPC72_04740; glucose-6-phosphate isomerase: pgi.

[Reaction sequence 2]
1) Nitrate <=> Nitrite. Nitrite + Acceptor + H2O <=> Nitrate + Reduced acceptor (R00798, EC 1.7.99.-). Catalysed by nitrate reductase / nitrite oxidoreductase, alpha subunit: HPC72_02210; nitrate reductase / nitrite oxidoreductase, beta subunit: narH (HPC72_02205); nitrate reductase gamma subunit: narI (HPC72_02195). Alternatively: Nitrate + Hydroquinone <=> Nitrite + Quinone + H2O (R09497, EC 1.7.5.1). Catalysed by nitrate reductase / nitrite oxidoreductase, alpha subunit: HPC72_02210; nitrate reductase / nitrite oxidoreductase, beta subunit: narH; nitrate reductase gamma subunit: narI.
2) Nitrite <=> Ammonia. Ammonia + 2 H2O + 6 Ferricytochrome c <=> Nitrite + 6 Ferrocytochrome c + 6 H+ (R05712, EC 1.7.2.2). Catalysed by nitrite reductase (cytochrome c-552): HPC72_06455; cytochrome c nitrite reductase small subunit: nrfH (HPC72_06460).

[Reaction sequence 3]
1) Acetyl-CoA <=> Acetyl phosphate. Acetyl-CoA + Orthophosphate <=> CoA + Acetyl phosphate (R00230, EC 2.3.1.8). Catalysed by phosphate acetyltransferase: pta (HPC72_02665).
2) Acetyl phosphate <=> Acetate. ATP + Acetate <=> ADP + Acetyl phosphate (R00315, EC 2.7.2.1). Catalysed by acetate kinase: HPC72_02660.

[Reaction sequence 4 (genes listed for only part of it)]
1) CO2 + D-Ribulose 1,5-bisphosphate <=> 3-Phospho-D-glycerate. Reaction R00024. No gene is listed for this step.
2) 3-Phospho-D-glycerate <=> 3-Phospho-D-glyceroyl phosphate. ATP + 3-Phospho-D-glycerate <=> ADP + 3-Phospho-D-glyceroyl phosphate (R01512, EC 2.7.2.3). Catalysed by phosphoglycerate kinase: pgk (HPC72_05035).
3) 3-Phospho-D-glyceroyl phosphate <=> D-Glyceraldehyde 3-phosphate. D-Glyceraldehyde 3-phosphate + Orthophosphate + NAD+ <=> 3-Phospho-D-glyceroyl phosphate + NADH + H+ (R01061, EC 1.2.1.12). Catalysed by glyceraldehyde 3-phosphate dehydrogenase (phosphorylating): gap (HPC72_05030).
4) D-Glyceraldehyde 3-phosphate <=> Glycerone phosphate (R01015, EC 5.3.1.1). Catalysed by triosephosphate isomerase (TIM): HPC72_05040.
5) D-Glyceraldehyde 3-phosphate + Glycerone phosphate <=> D-Fructose 1,6-bisphosphate. D-Fructose 1,6-bisphosphate <=> Glycerone phosphate + D-Glyceraldehyde 3-phosphate (R01068, EC 4.1.2.13). Catalysed by fructose-bisphosphate aldolase, class I: HPC72_00235; fructose-bisphosphate aldolase, class II: fbaA (HPC72_01185).
6) D-Fructose 1,6-bisphosphate <=> D-Fructose 6-phosphate. Reaction R00762. No gene is listed for this step.
7) D-Fructose 6-phosphate + D-Glyceraldehyde 3-phosphate <=> D-Erythrose 4-phosphate + D-Xylulose 5-phosphate. Reaction R01067 (HPC72_08210, HPC72_09865, HPC72_09870), as in step 8 of reaction sequence 1.
8) D-Erythrose 4-phosphate + Glycerone phosphate <=> Sedoheptulose 1,7-bisphosphate. Sedoheptulose 1,7-bisphosphate <=> Glycerone phosphate + D-Erythrose 4-phosphate (R01829, EC 4.1.2.13). Catalysed by fructose-bisphosphate aldolase, class I: HPC72_00235; fructose-bisphosphate aldolase, class II: fbaA.
9) From the product of step 7: D-Erythrose 4-phosphate + D-Fructose 6-phosphate <=> Sedoheptulose 7-phosphate + D-Glyceraldehyde 3-phosphate. Reaction R08575 (HPC72_02720), as in step 7 of reaction sequence 1.
10) From the product of step 8: Sedoheptulose 1,7-bisphosphate <=> Sedoheptulose 7-phosphate. Reaction R01845. No gene is listed for this step.
11) Sedoheptulose 7-phosphate + D-Glyceraldehyde 3-phosphate <=> D-Ribose 5-phosphate + D-Xylulose 5-phosphate. Reaction R01641 (HPC72_08210, HPC72_09865, HPC72_09870), as in step 6 of reaction sequence 1.
12) D-Ribose 5-phosphate <=> D-Ribulose 5-phosphate. Reaction R01056 (HPC72_07615, HPC72_08205), as in step 5 of reaction sequence 1.
13) From the product of step 11: D-Xylulose 5-phosphate <=> D-Ribulose 5-phosphate. Reaction R01529 (rpe), as in step 4 of reaction sequence 1.
14) D-Ribulose 5-phosphate <=> D-Ribulose 1,5-bisphosphate. Reaction R01523. No gene is listed for this step.

[Reaction sequence 5 (genes listed for only part of it)]
1) Acetyl-CoA <=> Pyruvate. Reaction R01196 or R10866. No gene is listed for this step.
2) Pyruvate <=> Phosphoenolpyruvate. ATP + Pyruvate + Orthophosphate <=> AMP + Phosphoenolpyruvate + Diphosphate (R00206, EC 2.7.9.1). Catalysed by pyruvate, orthophosphate dikinase: HPC72_01520.
3) Phosphoenolpyruvate <=> Oxaloacetate. Reaction R00345. No gene is listed for this step.
4) Oxaloacetate <=> (S)-Malate. (S)-Malate + NAD+ <=> Oxaloacetate + NADH + H+ (R00342, EC 1.1.1.37). Catalysed by malate dehydrogenase: HPC72_03250.
5) (S)-Malate <=> Fumarate. (S)-Malate <=> Fumarate + H2O (R01082, EC 4.2.1.2). Catalysed by fumarate hydratase, class II: fumC (HPC72_03590).
6) Fumarate <=> Succinate. Quinone + Succinate <=> Hydroquinone + Fumarate (R02164, EC 1.3.5.1). Catalysed by succinate dehydrogenase flavoprotein subunit: HPC72_02590; succinate dehydrogenase iron-sulfur subunit: HPC72_02595; succinate dehydrogenase cytochrome b subunit: HPC72_02585.
7) Succinate <=> Succinyl-CoA. ATP + Succinate + CoA <=> ADP + Orthophosphate + Succinyl-CoA (R00405, EC 6.2.1.5). Catalysed by succinyl-CoA synthetase alpha subunit: sucD (HPC72_07685).
8) Succinyl-CoA <=> 2-Oxoglutarate. Reaction R01197. No gene is listed for this step.
9) 2-Oxoglutarate <=> Isocitrate. Isocitrate + NADP+ <=> 2-Oxoglutarate + CO2 + NADPH + H+ (R00267, EC 1.1.1.42). Catalysed by isocitrate dehydrogenase: HPC72_07985.
10) Isocitrate <=> cis-Aconitate. Isocitrate <=> cis-Aconitate + H2O (R01900, EC 4.2.1.3). Catalysed by aconitate hydratase: acnA (HPC72_04690).
11) cis-Aconitate <=> Citrate. Citrate <=> cis-Aconitate + H2O (R01325, EC 4.2.1.3). Catalysed by aconitate hydratase: acnA.
12) Citrate <=> (3S)-Citryl-CoA. Reaction R01322. No gene is listed for this step.
13) (3S)-Citryl-CoA <=> Oxaloacetate + Acetyl-CoA. Reaction R00354. No gene is listed for this step.

[Reaction sequence 6 (genes listed for only part of it)]
1) Nitrate <=> Nitrite. Reaction R00798 (HPC72_02210, narH, narI), as in step 1 of reaction sequence 2.
2) Nitrite <=> Nitric oxide. Nitric oxide + H2O + Ferricytochrome c <=> Nitrite + Ferrocytochrome c + H+ (R00783, EC 1.7.2.1). Catalysed by nitrite reductase (NO-forming): HPC72_02270. Alternatively: Nitric oxide + H2O + Oxidized azurin <=> Nitrite + Reduced azurin + H+ (R00785, EC 1.7.2.1). Catalysed by nitrite reductase (NO-forming): HPC72_02270.
3) Nitric oxide <=> Nitrous oxide. 2 Nitric oxide + 2 Ferrocytochrome c + 2 H+ <=> Nitrous oxide + 2 Ferricytochrome c + H2O (R00294, EC 1.7.2.5). Catalysed by nitric oxide reductase subunit B: HPC72_03925.
4) Nitrous oxide <=> Nitrogen. Reaction R02804. No gene is listed for this step.

[Reaction sequence 7 (genes listed for only part of it)]
1) Sulfate <=> Adenylyl sulfate. ATP + Sulfate <=> Diphosphate + Adenylyl sulfate (R00529, EC 2.7.7.4). Catalysed by sulfate adenylyltransferase subunit 1: HPC72_07350; sulfate adenylyltransferase subunit 2: cysD (HPC72_07345).
2) Adenylyl sulfate <=> 3'-Phosphoadenylyl sulfate. Reaction R00509. No gene is listed for this step.
3) 3'-Phosphoadenylyl sulfate <=> Sulfite. Thioredoxin + 3'-Phosphoadenylyl sulfate <=> Thioredoxin disulfide + Sulfite + Adenosine 3',5'-bisphosphate (R02021, EC 1.8.4.8). Catalysed by phosphoadenosine phosphosulfate reductase: HPC72_07340.
4) Sulfite <=> Hydrogen sulfide. Hydrogen sulfide + 6 Oxidized ferredoxin + 3 H2O <=> Sulfite + 6 Reduced ferredoxin + 6 H+ (R00859, EC 1.8.7.1). Catalysed by sulfite reductase (ferredoxin): HPC72_07335.

[Reaction sequence 8 (genes listed for only part of it)]
1) Ascorbate <=> L-Ascorbate 6-phosphate. Reaction R07671. No gene is listed for this step.
2) L-Ascorbate 6-phosphate <=> 3-Dehydro-L-gulonate 6-phosphate. Reaction R07677. No gene is listed for this step.
3) 3-Dehydro-L-gulonate 6-phosphate <=> L-Xylulose 5-phosphate. 3-Dehydro-L-gulonate 6-phosphate + H+ <=> L-Xylulose 5-phosphate + CO2 (R07125, EC 4.1.1.85). Catalysed by 3-dehydro-L-gulonate-6-phosphate decarboxylase: HPC72_08115.
4) L-Xylulose 5-phosphate <=> L-Ribulose 5-phosphate. L-Ribulose 5-phosphate <=> L-Xylulose 5-phosphate (R03244, EC 5.1.3.22). Catalysed by L-ribulose-5-phosphate 3-epimerase: HPC72_08110.
5) L-Ribulose 5-phosphate <=> D-Xylulose 5-phosphate (R05850, EC 5.1.3.4). Catalysed by L-ribulose-5-phosphate 4-epimerase: HPC72_08095.

[Further reactions]
* Acetyl-CoA <=> Malonyl-CoA. ATP + Acetyl-CoA + HCO3- <=> ADP + Orthophosphate + Malonyl-CoA (R00742, EC 6.4.1.2). Catalysed by acetyl-CoA/propionyl-CoA/long-chain acyl-CoA carboxylase, biotin carboxylase, biotin carboxyl carrier protein: HPC72_05320.
* Propanoyl-CoA <=> (S)-Methylmalonyl-CoA. ATP + Propanoyl-CoA + HCO3- <=> ADP + Orthophosphate + (S)-Methylmalonyl-CoA (R01859, EC 6.4.1.3). Catalysed by propionyl-CoA carboxylase beta subunit: HPC72_05315; acetyl-CoA/propionyl-CoA/long-chain acyl-CoA carboxylase, biotin carboxylase, biotin carboxyl carrier protein: HPC72_05320.
* Oxaloacetate + Acetyl-CoA <=> Citrate. Citrate + CoA <=> Acetyl-CoA + H2O + Oxaloacetate (R00351, EC 2.3.3.1). Catalysed by citrate synthase: HPC72_08495.
* Isocitrate <=> Oxalosuccinate. Isocitrate + NADP+ <=> Oxalosuccinate + NADPH + H+ (R01899, EC 1.1.1.42). Catalysed by isocitrate dehydrogenase: HPC72_07985.
* Oxalosuccinate <=> 2-Oxoglutarate. Oxalosuccinate <=> 2-Oxoglutarate + CO2 (R00268, EC 1.1.1.42). Catalysed by isocitrate dehydrogenase: HPC72_07985.
* 2-Oxoglutarate <=> L-Glutamate. L-Glutamate + NADP+ + H2O <=> 2-Oxoglutarate + Ammonia + NADPH + H+ (R00248, EC 1.4.1.3, 1.4.1.4). Catalysed by glutamate dehydrogenase (NAD(P)+): HPC72_08320; glutamate dehydrogenase (NADP+): gdhA (HPC72_01280).
* 5-Aminopentanoate <=> 5-Oxopentanoate. 5-Aminopentanoate + 2-Oxoglutarate <=> 5-Oxopentanoate + L-Glutamate (R02274, EC 2.6.1.48). Catalysed by 4-aminobutyrate aminotransferase / (S)-3-amino-2-methylpropionate transaminase / 5-aminovalerate transaminase: gabT (HPC72_08315).
* 5-Oxopentanoate <=> Glutarate. 5-Oxopentanoate + NAD+ + H2O <=> Glutarate + NADH + H+ (R02401, EC 1.2.1.20). Catalysed by succinate-semialdehyde dehydrogenase / glutarate-semialdehyde dehydrogenase: HPC72_08325.
* Glycine <=> L-Serine. 5,10-Methylenetetrahydrofolate + Glycine + H2O <=> Tetrahydrofolate + L-Serine (R00945, EC 2.1.2.1). Catalysed by glycine hydroxymethyltransferase: HPC72_02995.
* D-Glycerate <=> 2-Phospho-D-glycerate. D-Glycerate + ATP <=> 2-Phospho-D-glycerate + ADP (R08572, EC 2.7.1.165). Catalysed by glycerate 2-kinase: HPC72_05980, HPC72_07610.
* 2-Phospho-D-glycerate <=> Phosphoenolpyruvate. 2-Phospho-D-glycerate <=> Phosphoenolpyruvate + H2O (R00658, EC 4.2.1.11). Catalysed by enolase 1/2/3: eno (HPC72_08810).
* 5,10-Methylenetetrahydrofolate <=> 5-Methyltetrahydrofolate. 5-Methyltetrahydrofolate + NAD+ <=> 5,10-Methylenetetrahydrofolate + NADH + H+ (R07168, EC 1.5.1.54). Catalysed by methylenetetrahydrofolate reductase (NADH): HPC72_00985.
* (2R)-3-Sulfolactate <=> 3-Sulfopyruvate. (2R)-3-Sulfolactate + NAD+ <=> 3-Sulfopyruvate + NADH + H+ (R07136, EC 1.1.1.37). Catalysed by malate dehydrogenase: HPC72_03250.
* L-Aspartate <=> 4-Phospho-L-aspartate. ATP + L-Aspartate <=> ADP + 4-Phospho-L-aspartate (R00480, EC 2.7.2.4). Catalysed by aspartate kinase: HPC72_00500.
* 4-Phospho-L-aspartate <=> L-Aspartate 4-semialdehyde. L-Aspartate 4-semialdehyde + Orthophosphate + NADP+ <=> 4-Phospho-L-aspartate + NADPH + H+ (R02291, EC 1.2.1.11). Catalysed by aspartate-semialdehyde dehydrogenase: HPC72_00505.
* 2-Dehydro-3-deoxy-D-gluconate <=> 2-Dehydro-3-deoxy-6-phospho-D-gluconate. ATP + 2-Dehydro-3-deoxy-D-gluconate <=> ADP + 2-Dehydro-3-deoxy-6-phospho-D-gluconate (R01541, EC 2.7.1.45). Catalysed by 2-dehydro-3-deoxygluconokinase: HPC72_08105.
* 3-Oxopropanoate <=> Acetyl-CoA. 3-Oxopropanoate + CoA + NAD+ <=> Acetyl-CoA + CO2 + NADH + H+ (R00705, EC 1.2.1.18, 1.2.1.27). Catalysed by malonate-semialdehyde dehydrogenase (acetylating) / methylmalonate-semialdehyde dehydrogenase: HPC72_02755.
* 3-Oxopropanoate <=> Acetyl-CoA. 3-Oxopropanoate + CoA + NADP+ <=> Acetyl-CoA + CO2 + NADPH + H+ (R00706, EC 1.2.1.18). Catalysed by malonate-semialdehyde dehydrogenase (acetylating) / methylmalonate-semialdehyde dehydrogenase: HPC72_02755.
* D-Fructose 6-phosphate <=> D-Fructose 1,6-bisphosphate. ATP + D-Fructose 6-phosphate <=> ADP + D-Fructose 1,6-bisphosphate (R00756, EC 2.7.1.11). Catalysed by 6-phosphofructokinase 1: HPC72_07695.
* Thiosulfate <=> Tetrathionate. 2 Thiosulfate + Decylubiquinone <=> Tetrathionate + Decylubiquinol (R07177, EC 1.8.5.2). Catalysed by thiosulfate dehydrogenase (quinone) large subunit: HPC72_04615.
* (Z)-But-2-ene-1,2,3-tricarboxylate <=> (2S,3R)-3-Hydroxybutane-1,2,3-tricarboxylate. (2S,3R)-3-Hydroxybutane-1,2,3-tricarboxylate <=> (Z)-But-2-ene-1,2,3-tricarboxylate + H2O (R04425, EC 4.2.1.99). Catalysed by aconitate hydratase A / 2-methylisocitrate dehydratase: acnA.
* Pyruvate <=> Phosphoenolpyruvate. ATP + Pyruvate <=> ADP + Phosphoenolpyruvate (R00200, EC 2.7.1.40). Catalysed by pyruvate kinase: pyk (HPC72_04870).
* Pyruvate <=> Acetyl-CoA. Pyruvate + CoA + NAD+ <=> Acetyl-CoA + CO2 + NADH + H+ (R00209, EC 1.2.1.104). Catalysed by pyruvate dehydrogenase E1 component: aceE (HPC72_05885); dihydrolipoyl dehydrogenase: lpdA (HPC72_05745); pyruvate dehydrogenase E2 component (dihydrolipoyllysine-residue acetyltransferase): sucB (HPC72_05750).
* Pyruvate <=> Acetyl-CoA. Acetyl-CoA + Formate <=> CoA + Pyruvate (R00212, EC 2.3.1.54). Catalysed by formate C-acetyltransferase: HPC72_05715.
* Succinate semialdehyde <=> Succinate. Succinate semialdehyde + NAD+ + H2O <=> Succinate + NADH + H+ (R00713, EC 1.2.1.16). Catalysed by succinate-semialdehyde dehydrogenase / glutarate-semialdehyde dehydrogenase: HPC72_08325.
* Succinate semialdehyde <=> Succinate. Succinate semialdehyde + NADP+ + H2O <=> Succinate + NADPH + H+ (R00714, EC 1.2.1.16, 1.2.1.79). Catalysed by succinate-semialdehyde dehydrogenase / glutarate-semialdehyde dehydrogenase: HPC72_08325.
* Oxaloacetate <=> Phosphoenolpyruvate. GTP + Oxaloacetate <=> GDP + Phosphoenolpyruvate + CO2 (R00431, EC 4.1.1.32). Catalysed by phosphoenolpyruvate carboxykinase (GTP): HPC72_01225.
* Oxaloacetate <=> Phosphoenolpyruvate. ITP + Oxaloacetate <=> IDP + Phosphoenolpyruvate + CO2 (R00726, EC 4.1.1.32). Catalysed by phosphoenolpyruvate carboxykinase (GTP): HPC72_01225.
* L-Glutamate <=> 2-Oxoglutarate. L-Glutamate + NAD+ + H2O <=> 2-Oxoglutarate + Ammonia + NADH + H+ (R00243, EC 1.4.1.3). Catalysed by glutamate dehydrogenase (NAD(P)+): HPC72_08320.
* 2-Oxoglutarate <=> Succinyl-CoA. 2-Oxoglutarate + CoA + NAD+ <=> Succinyl-CoA + CO2 + NADH + H+ (R08549, EC 1.2.1.105). Catalysed by dihydrolipoyl dehydrogenase: lpdA; multifunctional 2-oxoglutarate metabolism enzyme: HPC72_07940.
* 4-Aminobutanoate <=> Succinate semialdehyde. 4-Aminobutanoate + 2-Oxoglutarate <=> Succinate semialdehyde + L-Glutamate (R01648, EC 2.6.1.19). Catalysed by 4-aminobutyrate aminotransferase / (S)-3-amino-2-methylpropionate transaminase / 5-aminovalerate transaminase: gabT.
* L-Glutamate <=> L-Glutamyl-tRNA(Glu). tRNA(Glu) + L-Glutamate + ATP <=> L-Glutamyl-tRNA(Glu) + Diphosphate + AMP (R05578, EC 6.1.1.17). Catalysed by glutamyl-tRNA synthetase: HPC72_06820.
* L-Glutamyl-tRNA(Glu) <=> (S)-4-Amino-5-oxopentanoate. L-Glutamyl-tRNA(Glu) + NADPH + H+ <=> (S)-4-Amino-5-oxopentanoate + tRNA(Glu) + NADP+ (R04109, EC 1.2.1.70). Catalysed by glutamyl-tRNA reductase: HPC72_00540.
* (S)-4-Amino-5-oxopentanoate <=> 5-Aminolevulinate. 5-Aminolevulinate <=> (S)-4-Amino-5-oxopentanoate (R02272, EC 5.4.3.8). Catalysed by glutamate-1-semialdehyde 2,1-aminomutase: HPC72_00510, HPC72_08290.
* 5-Aminolevulinate <=> Porphobilinogen. 2 5-Aminolevulinate <=> Porphobilinogen + 2 H2O (R00036, EC 4.2.1.24). Catalysed by porphobilinogen synthase: hemB (HPC72_00515).
* Porphobilinogen <=> Hydroxymethylbilane. 4 Porphobilinogen + H2O <=> Hydroxymethylbilane + 4 Ammonia (R00084, EC 2.5.1.61). Catalysed by hydroxymethylbilane synthase: hemC (HPC72_00525).
* Hydroxymethylbilane <=> Uroporphyrinogen III. Hydroxymethylbilane <=> Uroporphyrinogen III + H2O (R03165, EC 4.2.1.75). Catalysed by uroporphyrinogen-III synthase: HPC72_00520.
* Uroporphyrinogen III <=> Precorrin 2. 2 S-Adenosyl-L-methionine + Uroporphyrinogen III <=> 2 S-Adenosyl-L-homocysteine + Precorrin 2 (R03194, EC 2.1.1.107). Catalysed by uroporphyrin-III C-methyltransferase: cobA (HPC72_07355).
* 3-Phospho-D-glycerate <=> 3-Phosphonooxypyruvate. 3-Phospho-D-glycerate + NAD+ <=> 3-Phosphonooxypyruvate + NADH + H+ (R01513, EC 1.1.1.95). Catalysed by D-3-phosphoglycerate dehydrogenase / 2-oxoglutarate reductase: HPC72_09920.
* D-Fructose 6-phosphate <=> D-Fructose 1,6-bisphosphate. Diphosphate + D-Fructose 6-phosphate <=> Orthophosphate + D-Fructose 1,6-bisphosphate (R00764, EC 2.7.1.90). Catalysed by diphosphate-dependent phosphofructokinase: HPC72_04570.
* D-Ribose 5-phosphate <=> 5-Phospho-alpha-D-ribose 1-diphosphate. ATP + D-Ribose 5-phosphate <=> AMP + 5-Phospho-alpha-D-ribose 1-diphosphate (R01049, EC 2.7.6.1). Catalysed by ribose-phosphate pyrophosphokinase: HPC72_08840.
* L-Serine <=> O-Acetyl-L-serine. L-Serine + Acetyl-CoA <=> O-Acetyl-L-serine + CoA (R00586, EC 2.3.1.30). Catalysed by serine O-acetyltransferase: cysE (HPC72_07600).
* Hydrogen sulfide + O-Acetyl-L-serine <=> Acetate + L-Cysteine. O-Acetyl-L-serine + Hydrogen sulfide <=> L-Cysteine + Acetate (R00897, EC 2.5.1.47). Catalysed by cysteine synthase: cysK (HPC72_07595).
* L-Serine <=> 5,10-Methylenetetrahydromethanopterin. L-Serine + 5,6,7,8-Tetrahydromethanopterin <=> 5,10-Methylenetetrahydromethanopterin + Glycine + H2O (R09099, EC 2.1.2.1). Catalysed by glycine hydroxymethyltransferase: HPC72_02995.
* 2-Phospho-D-glycerate <=> 3-Phospho-D-glycerate (R01518, EC 5.4.2.11). Catalysed by 2,3-bisphosphoglycerate-dependent phosphoglycerate mutase: HPC72_00930; 2,3-bisphosphoglycerate-dependent phosphoglycerate mutase: HPC72_05815.
* alpha-D-Glucose 6-phosphate <=> beta-D-Fructose 6-phosphate (R02740, EC 5.3.1.9). Catalysed by glucose-6-phosphate isomerase: pgi.
* L-Aspartate 4-semialdehyde <=> (2S,4S)-4-Hydroxy-2,3,4,5-tetrahydrodipicolinate. L-Aspartate 4-semialdehyde + Pyruvate <=> (2S,4S)-4-Hydroxy-2,3,4,5-tetrahydrodipicolinate + H2O (R10147, EC 4.3.3.7). Catalysed by 4-hydroxy-tetrahydrodipicolinate synthase: dapA (HPC72_04005), HPC72_06990.
* (S)-Allantoin <=> Allantoate. (S)-Allantoin + H2O <=> Allantoate (R02425, EC 3.5.2.5). Catalysed by allantoinase: allB (HPC72_09885).
* Ammonia <=> L-Glutamine. ATP + L-Glutamate + Ammonia <=> ADP + Orthophosphate + L-Glutamine (R00253, EC 6.3.1.2). Catalysed by glutamine synthetase: glnA (HPC72_05775), glnA (HPC72_05805).
* (S)-Allantoin <=> (R)(-)-Allantoin (R03925, EC 5.1.99.3). Catalysed by allantoin racemase: HPC72_09900.
* O-Succinyl-L-homoserine + Hydrogen sulfide <=> L-Homocysteine + Succinate (R01288, EC 2.5.1.48). Catalysed by cystathionine gamma-synthase: HPC72_00325.
* Thiosulfate <=> Sulfite. Thiosulfate + Cyanide ion <=> Sulfite + Thiocyanate (R01931, EC 2.8.1.1). Catalysed by thiosulfate sulfurtransferase: HPC72_05380.
* Carbamoyl phosphate <=> Ammonia + CO2. ATP + Ammonia + HCO3- <=> ADP + Carbamoyl phosphate + H2O (R00150, EC 2.7.2.2). Catalysed by carbamate kinase: HPC72_00880, arcC (HPC72_09895).
* D-Glucose 1-phosphate <=> UDP-glucose. UTP + D-Glucose 1-phosphate <=> Diphosphate + UDP-glucose (R00289, EC 2.7.7.9). Catalysed by UTP--glucose-1-phosphate uridylyltransferase: HPC72_04970.
* UDP-glucose <=> UDP-glucuronate. UDP-glucose + H2O + 2 NAD+ <=> UDP-glucuronate + 2 NADH + 2 H+ (R00286, EC 1.1.1.22). Catalysed by UDPglucose 6-dehydrogenase: HPC72_07285.
* O-Phospho-L-serine <=> L-Serine. O-Phospho-L-serine + H2O <=> L-Serine + Orthophosphate (R00582, EC 3.1.3.3). Catalysed by phosphoserine phosphatase: serB (HPC72_04480).
* D-Fructose 1-phosphate <=> Glycerone phosphate. D-Fructose 1-phosphate <=> Glycerone phosphate + D-Glyceraldehyde (R02568, EC 4.1.2.13). Catalysed by fructose-bisphosphate aldolase, class I: HPC72_00235; fructose-bisphosphate aldolase, class II: fbaA.
* alpha-D-Glucose <=> beta-D-Glucose (R01602, EC 5.1.3.3). Catalysed by aldose 1-epimerase: HPC72_08075.
* beta-D-Glucose <=> beta-D-Glucose 6-phosphate. ATP + beta-D-Glucose <=> ADP + beta-D-Glucose 6-phosphate (R01600, EC 2.7.1.2). Catalysed by glucokinase: HPC72_06985, HPC72_09770.
* beta-D-Glucose <=> beta-D-Glucose 6-phosphate. Polyphosphate + beta-D-Glucose <=> Polyphosphate + beta-D-Glucose 6-phosphate (R02187, EC 2.7.1.63). Catalysed by polyphosphate glucokinase: HPC72_02520.
* alpha-D-Glucose <=> alpha-D-Glucose 6-phosphate. ATP + alpha-D-Glucose <=> ADP + alpha-D-Glucose 6-phosphate (R01786, EC 2.7.1.2). Catalysed by glucokinase: HPC72_06985, HPC72_09770.
* alpha-D-Glucose <=> alpha-D-Glucose 6-phosphate. Polyphosphate + alpha-D-Glucose <=> Polyphosphate + alpha-D-Glucose 6-phosphate (R02189, EC 2.7.1.63). Catalysed by polyphosphate glucokinase: HPC72_02520.
* D-Glucose 1-phosphate <=> alpha-D-Glucose 6-phosphate (R00959, EC 5.4.2.2). Catalysed by phosphoglucomutase: HPC72_00190.
* myo-Inositol <=> 2,4,6/3,5-Pentahydroxycyclohexanone. myo-Inositol + NAD+ <=> 2,4,6/3,5-Pentahydroxycyclohexanone + NADH + H+ (R01183, EC 1.1.1.18). Catalysed by myo-inositol 2-dehydrogenase / D-chiro-inositol 1-dehydrogenase: iolG (HPC72_02715), HPC72_02765, HPC72_03620.
* 2,4,6/3,5-Pentahydroxycyclohexanone <=> 3D-3,5/4-Trihydroxycyclohexane-1,2-dione. 2,4,6/3,5-Pentahydroxycyclohexanone <=> 3D-3,5/4-Trihydroxycyclohexane-1,2-dione + H2O (R02782, EC 4.2.1.44). Catalysed by inosose dehydratase: iolE (HPC72_02690), HPC72_02760.
* 3D-3,5/4-Trihydroxycyclohexane-1,2-dione <=> 5-Deoxy-D-glucuronate. 3D-3,5/4-Trihydroxycyclohexane-1,2-dione + H2O <=> 5-Deoxy-D-glucuronate (R08603, EC 3.7.1.22). Catalysed by 3D-(3,5/4)-trihydroxycyclohexane-1,2-dione acylhydrolase (decyclizing): iolD (HPC72_02745).
* 5-Deoxy-D-glucuronate <=> 2-Deoxy-5-keto-D-gluconic acid (R08503, EC 5.3.1.30). Catalysed by 5-deoxy-glucuronate isomerase: iolB (HPC72_02740).
* 2-Deoxy-5-keto-D-gluconic acid <=> 2-Deoxy-5-keto-D-gluconic acid 6-phosphate. 2-Deoxy-5-keto-D-gluconic acid + ATP <=> 2-Deoxy-5-keto-D-gluconic acid 6-phosphate + ADP (R05661, EC 2.7.1.92). Catalysed by 5-dehydro-2-deoxygluconokinase: iolC (HPC72_02730).
* Benzoyl phosphate <=> Benzoate. Benzoyl phosphate + H2O <=> Benzoate + Orthophosphate (R01421, EC 3.6.1.7). Catalysed by acylphosphatase: HPC72_03005.
* L-Homoserine <=> O-Phospho-L-homoserine. ATP + L-Homoserine <=> ADP + O-Phospho-L-homoserine (R01771, EC 2.7.1.39). Catalysed by homoserine kinase: HPC72_07885.
* O-Phospho-L-homoserine <=> L-Threonine. O-Phospho-L-homoserine + H2O <=> L-Threonine + Orthophosphate (R01466, EC 4.2.3.1). Catalysed by threonine synthase: HPC72_09960.
* L-Homoserine <=> L-Aspartate 4-semialdehyde. L-Homoserine + NAD+ <=> L-Aspartate 4-semialdehyde + NADH + H+ (R01773, EC 1.1.1.3). Catalysed by homoserine dehydrogenase: HPC72_07890.
* L-Homoserine <=> L-Aspartate 4-semialdehyde. L-Homoserine + NADP+ <=> L-Aspartate 4-semialdehyde + NADPH + H+ (R01775, EC 1.1.1.3). Catalysed by homoserine dehydrogenase: HPC72_07890.
* L-Homoserine <=> O-Succinyl-L-homoserine. Succinyl-CoA + L-Homoserine <=> CoA + O-Succinyl-L-homoserine (R01777, EC 2.3.1.46). Catalysed by homoserine O-acetyltransferase/O-succinyltransferase: HPC72_08460.
* L-Rhamnulose <=> L-Rhamnulose 1-phosphate. ATP + L-Rhamnulose <=> ADP + L-Rhamnulose 1-phosphate (R03014, EC 2.7.1.5). Catalysed by rhamnulokinase: HPC72_03405.
* (S)-Lactate <=> Pyruvate. (S)-Lactate + NAD+ <=> Pyruvate + NADH + H+ (R00703, EC 1.1.1.27). Catalysed by L-lactate dehydrogenase: HPC72_06615.
* LL-2,6-Diaminoheptanedioate <=> meso-2,6-Diaminoheptanedioate (R02735, EC 5.1.1.7). Catalysed by diaminopimelate epimerase: HPC72_06650.
* meso-2,6-Diaminoheptanedioate <=> L-Lysine. meso-2,6-Diaminoheptanedioate <=> L-Lysine + CO2 (R00451, EC 4.1.1.20). Catalysed by diaminopimelate decarboxylase: lysA (HPC72_07895).
* D-Fructose <=> D-Fructose 1-phosphate. Protein N(pi)-phospho-L-histidine + D-Fructose <=> Protein histidine + D-Fructose 1-phosphate (R03232, EC 2.7.1.202). Catalysed by fructose PTS system EIIBC or EIIC component: HPC72_01295.
* D-Allose 6-phosphate <=> D-Allulose 6-phosphate (R09030, EC 5.3.1.6). Catalysed by ribose 5-phosphate isomerase B: HPC72_07615, HPC72_08205.
* O-Phospho-L-serine <=> 3-Phosphonooxypyruvate. O-Phospho-L-serine + 2-Oxoglutarate <=> 3-Phosphonooxypyruvate + L-Glutamate (R04173, EC 2.6.1.52). Catalysed by phosphoserine aminotransferase: serC (HPC72_09925).
* 2,3,4,5-Tetrahydrodipicolinate <=> (2S,4S)-4-Hydroxy-2,3,4,5-tetrahydrodipicolinate. 2,3,4,5-Tetrahydrodipicolinate + NAD+ + H2O <=> (2S,4S)-4-Hydroxy-2,3,4,5-tetrahydrodipicolinate + NADH + H+ (R04198, EC 1.17.1.8). Catalysed by 4-hydroxy-tetrahydrodipicolinate reductase: HPC72_03995.
* 2,3,4,5-Tetrahydrodipicolinate <=> (2S,4S)-4-Hydroxy-2,3,4,5-tetrahydrodipicolinate. 2,3,4,5-Tetrahydrodipicolinate + NADP+ + H2O <=> (2S,4S)-4-Hydroxy-2,3,4,5-tetrahydrodipicolinate + NADPH + H+ (R04199, EC 1.17.1.8). Catalysed by 4-hydroxy-tetrahydrodipicolinate reductase: HPC72_03995.
* 2,3,4,5-Tetrahydrodipicolinate <=> N-Succinyl-2-L-amino-6-oxoheptanedioate. Succinyl-CoA + 2,3,4,5-Tetrahydrodipicolinate + H2O <=> CoA + N-Succinyl-2-L-amino-6-oxoheptanedioate (R04365, EC 2.3.1.117). Catalysed by 2,3,4,5-tetrahydropyridine-2,6-dicarboxylate N-succinyltransferase: dapD (HPC72_08490).
* N-Succinyl-LL-2,6-diaminoheptanedioate <=> N-Succinyl-2-L-amino-6-oxoheptanedioate. N-Succinyl-LL-2,6-diaminoheptanedioate + 2-Oxoglutarate <=> N-Succinyl-2-L-amino-6-oxoheptanedioate + L-Glutamate (R04475, EC 2.6.1.17). Catalysed by acetylornithine/N-succinyldiaminopimelate aminotransferase: HPC72_06205.
* Chloroacetic acid <=> Glycolate. Chloroacetic acid + H2O <=> Glycolate + Hydrochloric acid (R05287, EC 3.8.1.2). Catalysed by 2-haloacid dehalogenase: HPC72_05350.
* 1D-chiro-Inositol <=> 1-Keto-D-chiro-inositol. 1D-chiro-Inositol + NAD+ <=> 1-Keto-D-chiro-inositol + NADH + H+ (R09951, EC 1.1.1.369). Catalysed by myo-inositol 2-dehydrogenase / D-chiro-inositol 1-dehydrogenase: iolG, HPC72_02765, HPC72_03620.
* scyllo-Inositol <=> 2,4,6/3,5-Pentahydroxycyclohexanone. scyllo-Inositol + NADP+ <=> 2,4,6/3,5-Pentahydroxycyclohexanone + NADPH + H+ (R09954, EC 1.1.1.-). Catalysed by scyllo-inositol 2-dehydrogenase (NADP+): HPC72_03130.
* Methanesulfonic acid <=> Sulfite. Methanesulfonic acid + Reduced FMN + Oxygen <=> FMN + Sulfite + H2O + Formaldehyde (R10206, EC 1.14.14.34, 1.14.14.5). Catalysed by FMN reductase: HPC72_07865.

The pathway described above: Microbial metabolism in diverse environments - Actinomyces marmotae
KEGG pathway amam01120
Class: Pathway map

[Modules complete in this genome]
* Pentose phosphate pathway (Pentose phosphate cycle) (M00004)
* Pentose phosphate pathway, oxidative phase, glucose-6P => ribulose-5P (M00006)
* Pentose phosphate pathway, non-oxidative phase, fructose-6P => ribose-5P (M00007)
* Dissimilatory nitrate reduction, nitrate => ammonia (M00530)
* Phosphate acetyltransferase-acetate kinase pathway, acetyl-CoA => acetate (M00579)
